One subsystem of AGORA2 Staphylococcus aureus subsp aureus JH9, a genome-scale metabolic model of Staphylococcus aureus subsp aureus JH9, version 2.01: 19 reactions and 20 genes.

1. Methyltransferase, EC 2.1.1.-
   5 Methyltetrahydropteroyltri L glutamate + S-Adenosyl-L-homocysteine + H+ <-> S-Adenosyl-L-methionine + Tetrahydropteroyltri L glutamate  (cytosol)
   Genes: SAURJH9_RS02105

2. S-adenosylhomocysteine nucleosidase reversible, EC 3.2.2.9
   S-Adenosyl-L-homocysteine + H2O <-> Adenine + S-Ribosyl-L-homocysteine  (cytosol)
   Genes: SAURJH9_RS08820 and SAURJH9_RS08820

3. S-ribosylhomocysteine cleavage enzyme, EC 4.4.1.21
   S-Ribosyl-L-homocysteine -> 4,5-dihydroxy-2,3-pentanedione + L-homocysteine  (cytosol)
   Genes: SAURJH9_RS11770

4. Cystathionine Beta-Synthase, EC 4.2.1.22
   L-homocysteine + L-serine -> L-cystathionine + H2O  (cytosol)
   Genes: 359786.13.533_8.peg or 359786.13.587_5.peg

5. Cystathionine G-Lyase, EC 4.4.1.1
   L-cystathionine + H2O -> 2-Oxobutanoate + L-cysteine + Ammonium  (cytosol)
   Genes: SAURJH9_RS02520

6. O-succinylhomoserine lyase (elimination), reversible, EC 4.2.99.9
   H2O + O-Succinyl-L-homoserine <-> 2-Oxobutanoate + H+ + Ammonium + Succinate  (cytosol)
   Genes: SAURJH9_RS02120

7. O-succinylhomoserine lyase reversible, EC 4.2.99.9
   L-cysteine + O-Succinyl-L-homoserine <-> L-cystathionine + H+ + Succinate  (cytosol)
   Genes: SAURJH9_RS02120

8. cystathionine b-lyase, EC 4.4.1.8
   L-cystathionine + H2O -> L-homocysteine + Ammonium + Pyruvate  (cytosol)
   Genes: SAURJH9_RS02115

9. Methionine Synthase, EC 2.1.1.13
   5-Methyltetrahydrofolate + L-homocysteine -> H+ + L-methionine + 5,6,7,8-Tetrahydrofolate  (cytosol)

10. Methionine Adenosyltransferase, EC 2.5.1.6
   ATP + H2O + L-methionine -> S-Adenosyl-L-methionine + phosphate + Diphosphate  (cytosol)
   Genes: SAURJH9_RS09825

11. L-methionine-S-oxide reductase, reversible, EC 1.8.4.13, 1.8.4.14
   L-Methionine Sulfoxide + Reduced thioredoxin <-> H2O + L-methionine + Oxidized thioredoxin  (cytosol)
   Genes: SAURJH9_RS07900 or SAURJH9_RS14630

12. cysteine synthase (Thiosulfate), EC 2.5.1.47
   O-Acetyl-L-serine + Reduced thioredoxin + thiosulfate(2-) <-> Acetate + L-cysteine + H+ + Sulfite + Oxidized thioredoxin  (cytosol)
   Genes: SAURJH9_RS02830 or SAURJH9_RS00540

13. Cysteine Desulfhydrase, EC 4.4.1.1
   L-cysteine + H2O -> Hydrogen sulfide + Ammonium + Pyruvate  (cytosol)
   Genes: SAURJH9_RS02520 or SAURJH9_RS02115

14. cysteine synthase, EC 2.5.1.47
   O-Acetyl-L-serine + Hydrogen sulfide -> Acetate + L-cysteine + H+  (cytosol)
   Genes: 359786.13.533_8.peg or 359786.13.587_5.peg

15. O-Acetyl-L-homoserine succinate-lyase (adding cysteine), EC 2.5.1.48
   O-Acetyl-L-homoserine + L-cysteine -> Acetate + L-cystathionine + H+  (cytosol)
   Genes: 359786.13.452.peg

16. 5 methyltetrahydropteroyltriglutamate homocysteine S methyltransferase, EC 2.1.1.14
   5 Methyltetrahydropteroyltri L glutamate + L-homocysteine -> L-methionine + Tetrahydropteroyltri L glutamate  (cytosol)
   Genes: 359786.13.449_18.peg

17. homoserine O-trans-acetylase, EC 2.3.1.31
   Acetyl-CoA + L-homoserine <-> O-Acetyl-L-homoserine + CoA  (cytosol)
   Genes: 359786.13.45.peg

18. Serine acetyltransferase (EC 2.3.1.30)
   Acetyl-CoA + L-serine -> O-Acetyl-L-serine + CoA  (cytosol)
   Genes: 359786.13.1542_3.peg or 359786.13.603_1.peg

19. L-Serine Ammonia-Lyase Ec:4.3.1.17
   L-serine -> Ammonium + Pyruvate  (cytosol)
   Genes: SAURJH9_RS13910 and SAURJH9_RS13905

Subsystem: Methionine and cysteine metabolism